A KEGG organism pathway
Organism: Azotobacter vinelandii CA (Prokaryotes > Bacteria > other Gammaproteobacteria > Azotobacter)
The steps and any description are KEGG's general ones. This genome's genes are matched to them by orthology.

Reaction sequence 1:
Step 1: Pyruvate => (S)-2-Acetolactate. (S)-2-Acetolactate + CO2 <=> 2 Pyruvate (R00226, EC 2.2.1.6). Catalysed by acetolactate synthase I/II/III large subunit: ilvI (AvCA_42520); acetolactate synthase I/III small subunit: ilvH (AvCA_42510).
Step 2: (S)-2-Acetolactate <=> 3-Hydroxy-3-methyl-2-oxobutanoic acid (R05071, EC 1.1.1.86). Catalysed by ketol-acid reductoisomerase: ilvC (AvCA_42500).
Step 3: 3-Hydroxy-3-methyl-2-oxobutanoic acid => (R)-2,3-Dihydroxy-3-methylbutanoate. (R)-2,3-Dihydroxy-3-methylbutanoate + NADP+ <=> 3-Hydroxy-3-methyl-2-oxobutanoic acid + NADPH + H+ (R04440, EC 1.1.1.86). Catalysed by ketol-acid reductoisomerase: ilvC.
  Alternative to steps 2-3: (S)-2-Acetolactate => (R)-2,3-Dihydroxy-3-methylbutanoate. (R)-2,3-Dihydroxy-3-methylbutanoate + NADP+ <=> (S)-2-Acetolactate + NADPH + H+ (R04439, EC 1.1.1.86). Catalysed by ketol-acid reductoisomerase: ilvC.
Step 4: (R)-2,3-Dihydroxy-3-methylbutanoate => 3-Methyl-2-oxobutanoic acid. (R)-2,3-Dihydroxy-3-methylbutanoate <=> 3-Methyl-2-oxobutanoic acid + H2O (R04441, EC 4.2.1.9). Catalysed by dihydroxy-acid dehydratase: ilvD (AvCA_03310).
Step 5: 3-Methyl-2-oxobutanoic acid <=> L-Valine. L-Valine + 2-Oxoglutarate <=> 3-Methyl-2-oxobutanoic acid + L-Glutamate (R01214, EC 2.6.1.42). Catalysed by branched-chain amino acid aminotransferase: ilvE (AvCA_44880).
Step 6: New starting compound: 2-Oxobutanoate => (S)-2-Aceto-2-hydroxybutanoate. Pyruvate + 2-Oxobutanoate <=> (S)-2-Aceto-2-hydroxybutanoate + CO2 (R08648, EC 2.2.1.6). Catalysed by acetolactate synthase I/II/III large subunit: ilvI; acetolactate synthase I/III small subunit: ilvH.
Step 7: (S)-2-Aceto-2-hydroxybutanoate <=> (R)-3-Hydroxy-3-methyl-2-oxopentanoate (R05069, EC 1.1.1.86). Catalysed by ketol-acid reductoisomerase: ilvC.
Step 8: (R)-3-Hydroxy-3-methyl-2-oxopentanoate => (R)-2,3-Dihydroxy-3-methylpentanoate. (R)-2,3-Dihydroxy-3-methylpentanoate + NADP+ <=> (R)-3-Hydroxy-3-methyl-2-oxopentanoate + NADPH + H+ (R05068, EC 1.1.1.86). Catalysed by ketol-acid reductoisomerase: ilvC.
Step 9: (R)-2,3-Dihydroxy-3-methylpentanoate => (S)-3-Methyl-2-oxopentanoic acid. (R)-2,3-Dihydroxy-3-methylpentanoate <=> (S)-3-Methyl-2-oxopentanoic acid + H2O (R05070, EC 4.2.1.9). Catalysed by dihydroxy-acid dehydratase: ilvD.
Step 10: (S)-3-Methyl-2-oxopentanoic acid <=> L-Isoleucine. L-Isoleucine + 2-Oxoglutarate <=> (S)-3-Methyl-2-oxopentanoic acid + L-Glutamate (R02199, EC 2.6.1.42). Catalysed by branched-chain amino acid aminotransferase: ilvE.

Reaction sequence 2:
Step 1: L-Aspartate => 4-Phospho-L-aspartate. ATP + L-Aspartate <=> ADP + 4-Phospho-L-aspartate (R00480, EC 2.7.2.4). Catalysed by aspartate kinase: lysC (AvCA_34450).
Step 2: 4-Phospho-L-aspartate => L-Aspartate 4-semialdehyde. L-Aspartate 4-semialdehyde + Orthophosphate + NADP+ <=> 4-Phospho-L-aspartate + NADPH + H+ (R02291, EC 1.2.1.11). Catalysed by aspartate-semialdehyde dehydrogenase: asd (AvCA_34250).
Step 3: L-Aspartate 4-semialdehyde => (2S,4S)-4-Hydroxy-2,3,4,5-tetrahydrodipicolinate. L-Aspartate 4-semialdehyde + Pyruvate <=> (2S,4S)-4-Hydroxy-2,3,4,5-tetrahydrodipicolinate + H2O (R10147, EC 4.3.3.7). Catalysed by 4-hydroxy-tetrahydrodipicolinate synthase: dapA (AvCA_35340).
Step 4: (2S,4S)-4-Hydroxy-2,3,4,5-tetrahydrodipicolinate => 2,3,4,5-Tetrahydrodipicolinate. 2,3,4,5-Tetrahydrodipicolinate + NAD+ + H2O <=> (2S,4S)-4-Hydroxy-2,3,4,5-tetrahydrodipicolinate + NADH + H+ (R04198, EC 1.17.1.8). Catalysed by 4-hydroxy-tetrahydrodipicolinate reductase: dapB (AvCA_42950). Alternatively: 2,3,4,5-Tetrahydrodipicolinate + NADP+ + H2O <=> (2S,4S)-4-Hydroxy-2,3,4,5-tetrahydrodipicolinate + NADPH + H+ (R04199, EC 1.17.1.8). Catalysed by 4-hydroxy-tetrahydrodipicolinate reductase: dapB.
Step 5: 2,3,4,5-Tetrahydrodipicolinate => N-Succinyl-2-L-amino-6-oxoheptanedioate. Succinyl-CoA + 2,3,4,5-Tetrahydrodipicolinate + H2O <=> CoA + N-Succinyl-2-L-amino-6-oxoheptanedioate (R04365, EC 2.3.1.117). Catalysed by 2,3,4,5-tetrahydropyridine-2,6-dicarboxylate N-succinyltransferase: dapD (AvCA_39090).
Step 6: N-Succinyl-2-L-amino-6-oxoheptanedioate => N-Succinyl-LL-2,6-diaminoheptanedioate. N-Succinyl-LL-2,6-diaminoheptanedioate + 2-Oxoglutarate <=> N-Succinyl-2-L-amino-6-oxoheptanedioate + L-Glutamate (R04475, EC 2.6.1.17). Catalysed by acetylornithine/N-succinyldiaminopimelate aminotransferase: AvCA_04730; N-succinyldiaminopimelate aminotransferase: dapC (AvCA_39020).
Step 7: N-Succinyl-LL-2,6-diaminoheptanedioate => LL-2,6-Diaminoheptanedioate. N-Succinyl-LL-2,6-diaminoheptanedioate + H2O <=> Succinate + LL-2,6-Diaminoheptanedioate (R02734, EC 3.5.1.18). Catalysed by succinyl-diaminopimelate desuccinylase: dapE (AvCA_39150).
Step 8: LL-2,6-Diaminoheptanedioate <=> meso-2,6-Diaminoheptanedioate (R02735, EC 5.1.1.7). Catalysed by diaminopimelate epimerase: dapF (AvCA_47710).
Step 9: meso-2,6-Diaminoheptanedioate => L-Lysine. meso-2,6-Diaminoheptanedioate <=> L-Lysine + CO2 (R00451, EC 4.1.1.20). Catalysed by diaminopimelate decarboxylase: lysA (AvCA_47700).

Reaction sequence 3 (genes listed for only part of it):
Step 1: L-Aspartate => 4-Phospho-L-aspartate. Reaction R00480 (lysC), as in step 1 of reaction sequence 2.
Step 2: 4-Phospho-L-aspartate => L-Aspartate 4-semialdehyde. Reaction R02291 (asd), as in step 2 of reaction sequence 2.
Step 3: L-Aspartate 4-semialdehyde => L-Homoserine. L-Homoserine + NAD+ <=> L-Aspartate 4-semialdehyde + NADH + H+ (R01773, EC 1.1.1.3). Catalysed by homoserine dehydrogenase: hom (AvCA_39490). Alternatively: L-Homoserine + NADP+ <=> L-Aspartate 4-semialdehyde + NADPH + H+ (R01775, EC 1.1.1.3). Catalysed by homoserine dehydrogenase: hom.
Step 4: L-Homoserine => O-Succinyl-L-homoserine. Succinyl-CoA + L-Homoserine <=> CoA + O-Succinyl-L-homoserine (R01777, EC 2.3.1.46). Catalysed by homoserine O-acetyltransferase/O-succinyltransferase: metX (AvCA_03040).
Step 5: O-Succinyl-L-homoserine => L-Cystathionine. O-Succinyl-L-homoserine + L-Cysteine <=> L-Cystathionine + Succinate (R03260, EC 2.5.1.48). Catalysed by cystathionine gamma-synthase: metB (AvCA_43850).
Step 6: From the product of step 3: L-Homoserine => O-Phospho-L-homoserine. ATP + L-Homoserine <=> ADP + O-Phospho-L-homoserine (R01771, EC 2.7.1.39). Catalysed by homoserine kinase type II: thrB (AvCA_00650).
Step 7: O-Phospho-L-homoserine => L-Cystathionine. Reaction R13363. No gene is listed for this step.
Step 8: L-Cystathionine => L-Homocysteine. L-Cystathionine + H2O <=> L-Homocysteine + Ammonia + Pyruvate (R01286, EC 4.4.1.13). Catalysed by cysteine-S-conjugate beta-lyase: metC (AvCA_21510).
Step 9: L-Homocysteine => L-Methionine. 5-Methyltetrahydrofolate + L-Homocysteine <=> Tetrahydrofolate + L-Methionine (R00946, EC 2.1.1.13). Catalysed by 5-methyltetrahydrofolate--homocysteine methyltransferase: metH (AvCA_29240). Alternatively: 5-Methyltetrahydropteroyltri-L-glutamate + L-Homocysteine <=> Tetrahydropteroyltri-L-glutamate + L-Methionine (R04405, EC 2.1.1.14). Catalysed by 5-methyltetrahydropteroyltriglutamate--homocysteine methyltransferase: metE (AvCA_13980).

Reaction sequence 4:
Step 1: 5-Phospho-alpha-D-ribose 1-diphosphate => 1-(5-Phospho-D-ribosyl)-ATP. 1-(5-Phospho-D-ribosyl)-ATP + Diphosphate <=> ATP + 5-Phospho-alpha-D-ribose 1-diphosphate (R01071, EC 2.4.2.17). Catalysed by ATP phosphoribosyltransferase: hisG (AvCA_12920); ATP phosphoribosyltransferase regulatory subunit: hisZ (AvCA_07590).
Step 2: 1-(5-Phospho-D-ribosyl)-ATP => Phosphoribosyl-AMP. 1-(5-Phospho-D-ribosyl)-ATP + H2O <=> Phosphoribosyl-AMP + Diphosphate (R04035, EC 3.6.1.31). Catalysed by phosphoribosyl-ATP pyrophosphohydrolase: hisE (AvCA_45450).
Step 3: Phosphoribosyl-AMP => 5-(5-Phospho-D-ribosylaminoformimino)-1-(5-phosphoribosyl)-imidazole-4-carboxamide. Phosphoribosyl-AMP + H2O <=> 5-(5-Phospho-D-ribosylaminoformimino)-1-(5-phosphoribosyl)-imidazole-4-carboxamide (R04037, EC 3.5.4.19). Catalysed by phosphoribosyl-AMP cyclohydrolase: hisI (AvCA_45440).
Step 4: 5-(5-Phospho-D-ribosylaminoformimino)-1-(5-phosphoribosyl)-imidazole-4-carboxamide <=> N-(5'-Phospho-D-1'-ribulosylformimino)-5-amino-1-(5''-phospho-D-ribosyl)-4-imidazolecarboxamide (R04640, EC 5.3.1.16). Catalysed by phosphoribosylformimino-5-aminoimidazole carboxamide ribotide isomerase: hisA (AvCA_04620).
Step 5: N-(5'-Phospho-D-1'-ribulosylformimino)-5-amino-1-(5''-phospho-D-ribosyl)-4-imidazolecarboxamide => D-erythro-1-(Imidazol-4-yl)glycerol 3-phosphate. N-(5'-Phospho-D-1'-ribulosylformimino)-5-amino-1-(5''-phospho-D-ribosyl)-4-imidazolecarboxamide + L-Glutamine <=> D-erythro-1-(Imidazol-4-yl)glycerol 3-phosphate + 1-(5'-Phosphoribosyl)-5-amino-4-imidazolecarboxamide + L-Glutamate (R04558, EC 4.3.2.10). Catalysed by imidazole glycerol-phosphate synthase subunit HisF: hisF (AvCA_04630); imidazole glycerol-phosphate synthase subunit HisH: hisH (AvCA_04600).
Step 6: D-erythro-1-(Imidazol-4-yl)glycerol 3-phosphate => 3-(Imidazol-4-yl)-2-oxopropyl phosphate. D-erythro-1-(Imidazol-4-yl)glycerol 3-phosphate <=> 3-(Imidazol-4-yl)-2-oxopropyl phosphate + H2O (R03457, EC 4.2.1.19). Catalysed by imidazoleglycerol-phosphate dehydratase: hisB (AvCA_04590).
Step 7: 3-(Imidazol-4-yl)-2-oxopropyl phosphate => L-Histidinol phosphate. L-Histidinol phosphate + 2-Oxoglutarate <=> 3-(Imidazol-4-yl)-2-oxopropyl phosphate + L-Glutamate (R03243, EC 2.6.1.9). Catalysed by histidinol-phosphate aminotransferase: hisC (AvCA_12940), hisC2 (AvCA_15840).
Step 8: L-Histidinol phosphate => L-Histidinol. L-Histidinol phosphate + H2O <=> L-Histidinol + Orthophosphate (R03013, EC 3.1.3.15). Catalysed by histidinol-phosphatase: AvCA_48250.
Step 9: L-Histidinol => L-Histidinal. L-Histidinol + NAD+ <=> L-Histidinal + NADH + H+ (R03012, EC 1.1.1.23). Catalysed by histidinol dehydrogenase: hisD (AvCA_12930).
Step 10: L-Histidinal => L-Histidine. L-Histidinal + H2O + NAD+ <=> L-Histidine + NADH + H+ (R01163, EC 1.1.1.23). Catalysed by histidinol dehydrogenase: hisD.

Reaction sequence 5:
Step 1: Chorismate => Anthranilate. Chorismate + Ammonia <=> Anthranilate + Pyruvate + H2O (R00985, EC 4.1.3.27). Catalysed by anthranilate synthase component I: trpE (AvCA_46640); anthranilate synthase component II: trpGD (AvCA_46130). Alternatively: Chorismate + L-Glutamine <=> Anthranilate + Pyruvate + L-Glutamate (R00986, EC 4.1.3.27). Catalysed by anthranilate synthase component I: trpE; anthranilate synthase component II: trpGD.
Step 2: Anthranilate => N-(5-Phospho-D-ribosyl)anthranilate. N-(5-Phospho-D-ribosyl)anthranilate + Diphosphate <=> Anthranilate + 5-Phospho-alpha-D-ribose 1-diphosphate (R01073, EC 2.4.2.18). Catalysed by anthranilate phosphoribosyltransferase: trpD (AvCA_46120).
Step 3: N-(5-Phospho-D-ribosyl)anthranilate <=> 1-(2-Carboxyphenylamino)-1-deoxy-D-ribulose 5-phosphate (R03509, EC 5.3.1.24). Catalysed by phosphoribosylanthranilate isomerase: trpF (AvCA_34210).
Step 4: 1-(2-Carboxyphenylamino)-1-deoxy-D-ribulose 5-phosphate => Indoleglycerol phosphate. 1-(2-Carboxyphenylamino)-1-deoxy-D-ribulose 5-phosphate <=> Indoleglycerol phosphate + CO2 + H2O (R03508, EC 4.1.1.48). Catalysed by indole-3-glycerol phosphate synthase: trpC (AvCA_46110).
Step 5: Indoleglycerol phosphate => L-Tryptophan. L-Serine + Indoleglycerol phosphate <=> L-Tryptophan + D-Glyceraldehyde 3-phosphate + H2O (R02722, EC 4.2.1.20). Catalysed by tryptophan synthase alpha chain: trpA (AvCA_02130); tryptophan synthase beta chain: trpB (AvCA_02120).

Reaction sequence 6:
Step 1: L-Glutamate => N-Acetyl-L-glutamate. Acetyl-CoA + L-Glutamate <=> CoA + N-Acetyl-L-glutamate (R00259, EC 2.3.1.1). Catalysed by glutamate N-acetyltransferase / amino-acid N-acetyltransferase: argJ (AvCA_13350); amino-acid N-acetyltransferase: argA (AvCA_04920); N-acetylglutamate synthase: AvCA_12020.
Step 2: N-Acetyl-L-glutamate => N-Acetyl-L-glutamate 5-phosphate. ATP + N-Acetyl-L-glutamate <=> ADP + N-Acetyl-L-glutamate 5-phosphate (R02649, EC 2.7.2.8). Catalysed by acetylglutamate kinase: argB (AvCA_02900).
Step 3: N-Acetyl-L-glutamate 5-phosphate => N-Acetyl-L-glutamate 5-semialdehyde. N-Acetyl-L-glutamate 5-semialdehyde + Orthophosphate + NADP+ <=> N-Acetyl-L-glutamate 5-phosphate + NADPH + H+ (R03443, EC 1.2.1.38). Catalysed by N-acetyl-gamma-glutamyl-phosphate reductase: argC (AvCA_46040).
Step 4: N-Acetyl-L-glutamate 5-semialdehyde => N-Acetylornithine. N-Acetylornithine + 2-Oxoglutarate <=> N-Acetyl-L-glutamate 5-semialdehyde + L-Glutamate (R02283, EC 2.6.1.11). Catalysed by acetylornithine/N-succinyldiaminopimelate aminotransferase: AvCA_04730.
Step 5: N-Acetylornithine => L-Ornithine. N-Acetylornithine + H2O <=> Acetate + L-Ornithine (R00669, EC 3.5.1.16). Catalysed by acetylornithine deacetylase: argE (AvCA_04910). Alternatively: N-Acetylornithine + L-Glutamate <=> L-Ornithine + N-Acetyl-L-glutamate (R02282, EC 2.3.1.35). Catalysed by glutamate N-acetyltransferase / amino-acid N-acetyltransferase: argJ.

Reaction sequence 7:
Step 1: Glycerone phosphate <=> D-Glyceraldehyde 3-phosphate. D-Glyceraldehyde 3-phosphate <=> Glycerone phosphate (R01015, EC 5.3.1.1). Catalysed by triosephosphate isomerase (TIM): tpiA-2 (AvCA_45770), tpiA-3 (AvCA_49910), tpiA-1 (AvCA_49960).
Step 2: D-Glyceraldehyde 3-phosphate <=> 3-Phospho-D-glyceroyl phosphate. D-Glyceraldehyde 3-phosphate + Orthophosphate + NAD+ <=> 3-Phospho-D-glyceroyl phosphate + NADH + H+ (R01061, EC 1.2.1.12). Catalysed by glyceraldehyde 3-phosphate dehydrogenase (phosphorylating): gapB (AvCA_14580).
Step 3: 3-Phospho-D-glyceroyl phosphate <=> 3-Phospho-D-glycerate. ATP + 3-Phospho-D-glycerate <=> ADP + 3-Phospho-D-glyceroyl phosphate (R01512, EC 2.7.2.3). Catalysed by phosphoglycerate kinase: pgk (AvCA_05590).
Step 4: 3-Phospho-D-glycerate <=> 2-Phospho-D-glycerate. 2-Phospho-D-glycerate <=> 3-Phospho-D-glycerate (R01518, EC 5.4.2.12). Catalysed by 2,3-bisphosphoglycerate-independent phosphoglycerate mutase: pgm-1 (AvCA_04670), pgm-2 (AvCA_27440).
Step 5: 2-Phospho-D-glycerate <=> Phosphoenolpyruvate. 2-Phospho-D-glycerate <=> Phosphoenolpyruvate + H2O (R00658, EC 4.2.1.11). Catalysed by enolase 1/2/3: eno-2 (AvCA_22210), eno-1 (AvCA_27220), eno (AvCA_38790), eno-3 (AvCA_43350), eno-4 (AvCA_45760), eno-5 (AvCA_49970).
Step 6: Phosphoenolpyruvate => Pyruvate. ATP + Pyruvate <=> ADP + Phosphoenolpyruvate (R00200, EC 2.7.1.40). Catalysed by pyruvate kinase: pykA-2 (AvCA_22190), pykA-1 (AvCA_27240), pykA-6 (AvCA_38410), pykA-3 (AvCA_43370), pykA-5 (AvCA_49990), pykA-4 (AvCA_51360).

Reaction sequence 8:
Step 1: D-Fructose 6-phosphate + D-Glyceraldehyde 3-phosphate <=> D-Erythrose 4-phosphate + D-Xylulose 5-phosphate (R01067, EC 2.2.1.1). Catalysed by transketolase: tktA-3 (AvCA_05570), tktA-1 (AvCA_22150), tktA-2 (AvCA_27330).
Step 2: D-Erythrose 4-phosphate + D-Fructose 6-phosphate <=> Sedoheptulose 7-phosphate + D-Glyceraldehyde 3-phosphate. Sedoheptulose 7-phosphate + D-Glyceraldehyde 3-phosphate <=> D-Erythrose 4-phosphate + D-Fructose 6-phosphate (R08575, EC 2.2.1.2). Catalysed by transaldolase: talB-1 (AvCA_22140), talB-2 (AvCA_27340), talB-3 (AvCA_32700).
Step 3: Sedoheptulose 7-phosphate + D-Glyceraldehyde 3-phosphate <=> D-Ribose 5-phosphate + D-Xylulose 5-phosphate (R01641, EC 2.2.1.1). Catalysed by transketolase: tktA-3, tktA-1, tktA-2.
Step 4: D-Xylulose 5-phosphate <=> D-Ribulose 5-phosphate. D-Ribulose 5-phosphate <=> D-Xylulose 5-phosphate (R01529, EC 5.1.3.1). Catalysed by ribulose-phosphate 3-epimerase: rpe (AvCA_46660).
Step 5: D-Ribulose 5-phosphate <=> D-Ribose 5-phosphate. D-Ribose 5-phosphate <=> D-Ribulose 5-phosphate (R01056, EC 5.3.1.6). Catalysed by ribose 5-phosphate isomerase A: rpiA-1 (AvCA_22160), rpiA-2 (AvCA_48280); ribose 5-phosphate isomerase B: rpiB (AvCA_22120).

Reaction sequence 9:
Step 1: 3-Phospho-D-glycerate <=> 3-Phosphonooxypyruvate. 3-Phospho-D-glycerate + NAD+ <=> 3-Phosphonooxypyruvate + NADH + H+ (R01513, EC 1.1.1.95). Catalysed by D-3-phosphoglycerate dehydrogenase / 2-oxoglutarate reductase: AvCA_39750, serA (AvCA_48330).
Step 2: 3-Phosphonooxypyruvate <=> O-Phospho-L-serine. O-Phospho-L-serine + 2-Oxoglutarate <=> 3-Phosphonooxypyruvate + L-Glutamate (R04173, EC 2.6.1.52). Catalysed by phosphoserine aminotransferase: serC (AvCA_15820).
Step 3: O-Phospho-L-serine => L-Serine. O-Phospho-L-serine + H2O <=> L-Serine + Orthophosphate (R00582, EC 3.1.3.3). Catalysed by phosphoserine phosphatase: serB (AvCA_07410).

Reaction sequence 10:
Step 1: Chorismate <=> Prephenate (R01715, EC 5.4.99.5). Catalysed by chorismate mutase / prephenate dehydratase: pheA (AvCA_15830).
Step 2: Prephenate => Phenylpyruvate. Prephenate <=> Phenylpyruvate + H2O + CO2 (R01373, EC 4.2.1.51). Catalysed by chorismate mutase / prephenate dehydratase: pheA.
Step 3: Phenylpyruvate => L-Phenylalanine. L-Phenylalanine + 2-Oxoglutarate <=> Phenylpyruvate + L-Glutamate (R00694, EC 2.6.1.1, 2.6.1.57, 2.6.1.9). Catalysed by aspartate aminotransferase: AvCA_21440; histidinol-phosphate aminotransferase: hisC, hisC2; aromatic-amino-acid transaminase: tyrB (AvCA_20090).

Reaction sequence 11:
Step 1: Chorismate => Prephenate. Reaction R01715 (pheA), as in step 1 of reaction sequence 10.
Step 2: Prephenate => L-Arogenate. Oxaloacetate + L-Arogenate <=> L-Aspartate + Prephenate (R01731, EC 2.6.1.57). Catalysed by aromatic-amino-acid transaminase: tyrB.
Step 3: L-Arogenate => L-Tyrosine. L-Arogenate + NAD+ <=> L-Tyrosine + CO2 + NADH + H+ (R00732, EC 1.3.1.43). Catalysed by cyclohexadieny/prephenate dehydrogenase / 3-phosphoshikimate 1-carboxyvinyltransferase: aroA (AvCA_15850).

Reaction sequence 12:
Step 1: Oxaloacetate + Acetyl-CoA => Citrate. Citrate + CoA <=> Acetyl-CoA + H2O + Oxaloacetate (R00351, EC 2.3.3.1, 2.3.3.5). Catalysed by citrate synthase: gltA (AvCA_29820); 2-methylcitrate synthase: prpC (AvCA_23220).
Step 2: Citrate => Isocitrate. Citrate <=> cis-Aconitate + H2O (R01325, EC 4.2.1.3). Catalysed by aconitate hydratase: acnA (AvCA_20040); aconitate hydratase 2 / 2-methylisocitrate dehydratase: acnB (AvCA_23470). Then: Isocitrate <=> cis-Aconitate + H2O (R01900, EC 4.2.1.3). Catalysed by aconitate hydratase: acnA; aconitate hydratase 2 / 2-methylisocitrate dehydratase: acnB. Alternatively: Citrate <=> Isocitrate (R01324, EC 4.2.1.3). Catalysed by aconitate hydratase: acnA; aconitate hydratase 2 / 2-methylisocitrate dehydratase: acnB.
Step 3: Isocitrate => 2-Oxoglutarate. Isocitrate + NADP+ <=> Oxalosuccinate + NADPH + H+ (R01899, EC 1.1.1.42). Catalysed by isocitrate dehydrogenase: icd (AvCA_28310). Then: Oxalosuccinate <=> 2-Oxoglutarate + CO2 (R00268, EC 1.1.1.42). Catalysed by isocitrate dehydrogenase: icd. Alternatively: Isocitrate + NADP+ <=> 2-Oxoglutarate + CO2 + NADPH + H+ (R00267, EC 1.1.1.42). Catalysed by isocitrate dehydrogenase: icd.

Reaction sequence 13:
Step 1: L-Glutamate => L-Glutamyl 5-phosphate. ATP + L-Glutamate <=> ADP + L-Glutamyl 5-phosphate (R00239, EC 2.7.2.11). Catalysed by glutamate 5-kinase: proB (AvCA_40760).
Step 2: L-Glutamyl 5-phosphate => L-Glutamate 5-semialdehyde. L-Glutamate 5-semialdehyde + Orthophosphate + NADP+ <=> L-Glutamyl 5-phosphate + NADPH + H+ (R03313, EC 1.2.1.41). Catalysed by glutamate-5-semialdehyde dehydrogenase: proA (AvCA_08350).
Step 3: L-Glutamate 5-semialdehyde => (S)-1-Pyrroline-5-carboxylate. L-Glutamate 5-semialdehyde <=> (S)-1-Pyrroline-5-carboxylate + H2O (R03314). Non-enzymatic.
Step 4: (S)-1-Pyrroline-5-carboxylate => L-Proline. L-Proline + NADP+ <=> (S)-1-Pyrroline-5-carboxylate + NADPH + H+ (R01251, EC 1.5.1.2). Catalysed by pyrroline-5-carboxylate reductase: proC (AvCA_03070).

Reaction sequence 14:
Step 1: Carbamoyl phosphate + L-Ornithine => L-Citrulline. Carbamoyl phosphate + L-Ornithine <=> Orthophosphate + L-Citrulline (R01398, EC 2.1.3.3). Catalysed by ornithine carbamoyltransferase: argF (AvCA_14030).
Step 2: L-Citrulline + L-Aspartate => N-(L-Arginino)succinate. ATP + L-Citrulline + L-Aspartate <=> AMP + Diphosphate + N-(L-Arginino)succinate (R01954, EC 6.3.4.5). Catalysed by argininosuccinate synthase: argG (AvCA_14080).
Step 3: N-(L-Arginino)succinate => L-Arginine + Fumarate. N-(L-Arginino)succinate <=> Fumarate + L-Arginine (R01086, EC 4.3.2.1). Catalysed by argininosuccinate lyase: argH (AvCA_47620), AvCA_49320.

Reaction sequence 15:
Step 1: L-Serine => O-Acetyl-L-serine. L-Serine + Acetyl-CoA <=> O-Acetyl-L-serine + CoA (R00586, EC 2.3.1.30). Catalysed by serine O-acetyltransferase: cysE1nif (AvCA_01650), cysE3 (AvCA_20980), cysE2 (AvCA_40420).
Step 2: O-Acetyl-L-serine + Hydrogen sulfide => L-Cysteine. O-Acetyl-L-serine + Hydrogen sulfide <=> L-Cysteine + Acetate (R00897, EC 2.5.1.47). Catalysed by cysteine synthase: cysK (AvCA_32850).

Reaction sequence 16 (genes listed for only part of it):
Step 1: Phosphoenolpyruvate + D-Erythrose 4-phosphate => 2-Dehydro-3-deoxy-D-arabino-heptonate 7-phosphate. Phosphoenolpyruvate + D-Erythrose 4-phosphate + H2O <=> 2-Dehydro-3-deoxy-D-arabino-heptonate 7-phosphate + Orthophosphate (R01826, EC 2.5.1.54). Catalysed by 3-deoxy-7-phosphoheptulonate synthase: aroG (AvCA_23130), aroF (AvCA_33210).
Step 2: 2-Dehydro-3-deoxy-D-arabino-heptonate 7-phosphate => 3-Dehydroquinate. 2-Dehydro-3-deoxy-D-arabino-heptonate 7-phosphate <=> 3-Dehydroquinate + Orthophosphate (R03083, EC 4.2.3.4). Catalysed by 3-dehydroquinate synthase: aroB (AvCA_45240).
Step 3: 3-Dehydroquinate => 3-Dehydroshikimate. 3-Dehydroquinate <=> 3-Dehydroshikimate + H2O (R03084, EC 4.2.1.10). Catalysed by 3-dehydroquinate dehydratase II: aroQ (AvCA_06970), aroQ2 (AvCA_38070).
Step 4: 3-Dehydroshikimate => Shikimate. Shikimate + NADP+ <=> 3-Dehydroshikimate + NADPH + H+ (R02413, EC 1.1.1.25). Catalysed by shikimate dehydrogenase: aroE (AvCA_00230), AvCA_46700.
Step 5: Shikimate => Shikimate 3-phosphate. ATP + Shikimate <=> ADP + Shikimate 3-phosphate (R02412, EC 2.7.1.71). Catalysed by shikimate kinase: aroK (AvCA_45250).
Step 6: Shikimate 3-phosphate => 5-O-(1-Carboxyvinyl)-3-phosphoshikimate. Phosphoenolpyruvate + Shikimate 3-phosphate <=> Orthophosphate + 5-O-(1-Carboxyvinyl)-3-phosphoshikimate (R03460, EC 2.5.1.19). Catalysed by cyclohexadieny/prephenate dehydrogenase / 3-phosphoshikimate 1-carboxyvinyltransferase: aroA.
Step 7: 5-O-(1-Carboxyvinyl)-3-phosphoshikimate => Chorismate. Reaction R01714. No gene is listed for this step.

Reaction sequence 17:
Step 1: Chorismate => Prephenate. Reaction R01715 (pheA), as in step 1 of reaction sequence 10.
Step 2: Prephenate => 3-(4-Hydroxyphenyl)pyruvate. Prephenate + NAD+ <=> 3-(4-Hydroxyphenyl)pyruvate + CO2 + NADH + H+ (R01728, EC 1.3.1.12). Catalysed by cyclohexadieny/prephenate dehydrogenase / 3-phosphoshikimate 1-carboxyvinyltransferase: aroA.
Step 3: 3-(4-Hydroxyphenyl)pyruvate => L-Tyrosine. L-Tyrosine + 2-Oxoglutarate <=> 3-(4-Hydroxyphenyl)pyruvate + L-Glutamate (R00734, EC 2.6.1.1, 2.6.1.57, 2.6.1.9). Catalysed by aspartate aminotransferase: AvCA_21440; histidinol-phosphate aminotransferase: hisC, hisC2; aromatic-amino-acid transaminase: tyrB.

Reaction sequence 18 (genes listed for only part of it):
Step 1: Pyruvate => (R)-2-Methylmalate. Reaction R07399. No gene is listed for this step.
Step 2: (R)-2-Methylmalate => 2-Methylmaleate. (R)-2-Methylmalate <=> 2-Methylmaleate + H2O (R03896, EC 4.2.1.35). Catalysed by 3-isopropylmalate/(R)-2-methylmalate dehydratase large subunit: leuC2 (AvCA_09810), leuC (AvCA_34280); 3-isopropylmalate/(R)-2-methylmalate dehydratase small subunit: leuD2 (AvCA_09800), leuD (AvCA_34270).
Step 3: 2-Methylmaleate => D-erythro-3-Methylmalate. 2-Methylmaleate + H2O <=> D-erythro-3-Methylmalate (R03898, EC 4.2.1.35). Catalysed by 3-isopropylmalate/(R)-2-methylmalate dehydratase large subunit: leuC2, leuC; 3-isopropylmalate/(R)-2-methylmalate dehydratase small subunit: leuD2, leuD.
Step 4: D-erythro-3-Methylmalate => 2-Oxobutanoate. 2-Oxobutanoate + CO2 + NADH + H+ <=> D-erythro-3-Methylmalate + NAD+ (R00994, EC 1.1.1.85). Catalysed by 3-isopropylmalate dehydrogenase: leuB (AvCA_34260).

Reaction sequence 19 (genes listed for only part of it):
Step 1: D-Ribulose 5-phosphate + Formaldehyde <=> D-arabino-Hex-3-ulose 6-phosphate. Reaction R05338. No gene is listed for this step.
Step 2: D-arabino-Hex-3-ulose 6-phosphate <=> D-Fructose 6-phosphate. Reaction R05339. No gene is listed for this step.
Step 3: D-Fructose 6-phosphate <=> D-Fructose 1,6-bisphosphate. ATP + D-Fructose 6-phosphate <=> ADP + D-Fructose 1,6-bisphosphate (R00756, EC 2.7.1.11). Catalysed by 6-phosphofructokinase 2: pfkB (AvCA_23410).
Step 4: D-Fructose 1,6-bisphosphate <=> D-Glyceraldehyde 3-phosphate. D-Fructose 1,6-bisphosphate <=> Glycerone phosphate + D-Glyceraldehyde 3-phosphate (R01068, EC 4.1.2.13). Catalysed by fructose-bisphosphate aldolase, class II: fba (AvCA_05600).

Further reactions:
  N-Acetyl-L-citrulline => L-Citrulline. N-Acetyl-L-citrulline + H2O <=> Acetate + L-Citrulline (R09107, EC 3.5.1.16). Catalysed by acetylornithine deacetylase: argE.
  L-Threonine => 2-Oxobutanoate. L-Threonine <=> 2-Oxobutanoate + Ammonia (R00996, EC 4.3.1.19). Catalysed by threonine dehydratase: ilvA (AvCA_48270).
  L-Methionine => S-Adenosyl-L-methionine. Orthophosphate + Diphosphate + S-Adenosyl-L-methionine <=> ATP + L-Methionine + H2O (R00177, EC 2.5.1.6). Catalysed by S-adenosylmethionine synthetase: metK (AvCA_05530).
  O-Phospho-L-homoserine => L-Threonine. O-Phospho-L-homoserine + H2O <=> L-Threonine + Orthophosphate (R01466, EC 4.2.3.1). Catalysed by threonine synthase: thrC (AvCA_39480).
  L-Arogenate => L-Phenylalanine. L-Arogenate <=> L-Phenylalanine + H2O + CO2 (R00691, EC 4.2.1.51). Catalysed by chorismate mutase / prephenate dehydratase: pheA.
  D-Ribose 5-phosphate => 5-Phospho-alpha-D-ribose 1-diphosphate. ATP + D-Ribose 5-phosphate <=> AMP + 5-Phospho-alpha-D-ribose 1-diphosphate (R01049, EC 2.7.6.1). Catalysed by ribose-phosphate pyrophosphokinase: AvCA_41520, AvCA_46210.
  L-Aspartate 4-semialdehyde => L-2,4-Diaminobutanoate. L-Glutamate + L-Aspartate 4-semialdehyde <=> 2-Oxoglutarate + L-2,4-Diaminobutanoate (R06977, EC 2.6.1.76). Catalysed by diaminobutyrate-2-oxoglutarate transaminase: AvCA_25640.
  Pyruvate => Oxaloacetate. ATP + Pyruvate + HCO3- <=> ADP + Orthophosphate + Oxaloacetate (R00344, EC 6.4.1.1). Catalysed by pyruvate carboxylase subunit A: pycA (AvCA_02050); pyruvate carboxylase subunit B: pycB (AvCA_02060).
  3-Methyl-2-oxobutanoic acid => alpha-Isopropylmalate. alpha-Isopropylmalate + CoA <=> Acetyl-CoA + 3-Methyl-2-oxobutanoic acid + H2O (R01213, EC 2.3.3.13). Catalysed by 2-isopropylmalate synthase: AvCA_40120, leuA (AvCA_42440).
  alpha-Isopropylmalate => (2R,3S)-3-Isopropylmalate. (2R,3S)-3-Isopropylmalate <=> alpha-Isopropylmalate (R10170, EC 4.2.1.33). Catalysed by 3-isopropylmalate/(R)-2-methylmalate dehydratase large subunit: leuC2, leuC; 3-isopropylmalate/(R)-2-methylmalate dehydratase small subunit: leuD2, leuD.
  (2R,3S)-3-Isopropylmalate => 4-Methyl-2-oxopentanoate. (2R,3S)-3-Isopropylmalate + NAD+ <=> 4-Methyl-2-oxopentanoate + CO2 + NADH + H+ (R10052, EC 1.1.1.85). Catalysed by 3-isopropylmalate dehydrogenase: leuB.
  L-Aspartate <=> Oxaloacetate. L-Aspartate + 2-Oxoglutarate <=> Oxaloacetate + L-Glutamate (R00355, EC 2.6.1.1). Catalysed by aspartate aminotransferase: AvCA_21440.
  L-Aspartate => L-Asparagine. ATP + L-Aspartate + L-Glutamine + H2O <=> AMP + Diphosphate + L-Asparagine + L-Glutamate (R00578, EC 6.3.5.4). Catalysed by asparagine synthase (glutamine-hydrolysing): asnB (AvCA_34960).
  L-Glutamate => L-Glutamine. ATP + L-Glutamate + Ammonia <=> ADP + Orthophosphate + L-Glutamine (R00253, EC 6.3.1.2). Catalysed by glutamine synthetase: AvCA_34400, glnA (AvCA_45850), spuB (AvCA_48860), AvCA_48880.
  L-Glutamine => L-Glutamate. 2 L-Glutamate + NADP+ <=> L-Glutamine + 2-Oxoglutarate + NADPH + H+ (R00114, EC 1.4.1.13). Catalysed by glutamate synthase (NADPH) large chain: gltB (AvCA_45210); glutamate synthase (NADPH) small chain: gltD (AvCA_45200).
  Glycine <=> L-Serine. 5,10-Methylenetetrahydrofolate + Glycine + H2O <=> Tetrahydrofolate + L-Serine (R00945, EC 2.1.2.1). Catalysed by glycine hydroxymethyltransferase: glyA (AvCA_40970).
  L-Serine => Pyruvate. L-Serine <=> Pyruvate + Ammonia (R00220, EC 4.3.1.17, 4.3.1.19). Catalysed by L-serine dehydratase: sdaA (AvCA_26040); threonine dehydratase: ilvA.
  2-Oxoglutarate <=> L-Glutamate. L-Alanine + 2-Oxoglutarate <=> Pyruvate + L-Glutamate (R00258, EC 2.6.1.2). Catalysed by alanine-synthesizing transaminase: AvCA_15420.
  (S)-1-Pyrroline-5-carboxylate => L-Proline. L-Proline + NAD+ <=> (S)-1-Pyrroline-5-carboxylate + NADH + H+ (R01248, EC 1.5.1.2). Catalysed by pyrroline-5-carboxylate reductase: proC.
  O-Phospho-L-serine => L-Cysteine. O-Phospho-L-serine + Hydrogen sulfide <=> L-Cysteine + Orthophosphate (R07274, EC 2.5.1.47). Catalysed by cysteine synthase: cysK.
  L-Phenylalanine => L-Tyrosine. Tetrahydrobiopterin + L-Phenylalanine + Oxygen <=> Dihydrobiopterin + L-Tyrosine + H2O (R01795, EC 1.14.16.1). Catalysed by phenylalanine-4-hydroxylase: phhA (AvCA_34650).
  O-Acetyl-L-serine => S-Sulfo-L-cysteine. O-Acetyl-L-serine + Thiosulfate <=> S-Sulfo-L-cysteine + Acetate (R03132, EC 2.5.1.144). Catalysed by S-sulfo-L-cysteine synthase (O-acetyl-L-serine-dependent): cysM (AvCA_37080).
  L-Histidinol => L-Histidine. L-Histidinol + 2 NAD+ + H2O <=> L-Histidine + 2 NADH + 2 H+ (R01158, EC 1.1.1.23). Catalysed by histidinol dehydrogenase: hisD.
  L-Leucine <=> 4-Methyl-2-oxopentanoate. L-Leucine + 2-Oxoglutarate <=> 4-Methyl-2-oxopentanoate + L-Glutamate (R01090, EC 2.6.1.42). Catalysed by branched-chain amino acid aminotransferase: ilvE.

This pathway is Biosynthesis of amino acids - Azotobacter vinelandii CA.
KEGG pathway avl01230
Class: Pathway map

Modules complete in this genome:
  Valine/isoleucine biosynthesis, pyruvate => valine / 2-oxobutanoate => isoleucine (M00019)
  Serine biosynthesis, glycerate-3P => serine (M00020)
  Cysteine biosynthesis, serine => cysteine (M00021)
  Tryptophan biosynthesis, chorismate => tryptophan (M00023)
  Phenylalanine biosynthesis, chorismate => phenylpyruvate => phenylalanine (M00024)
  Histidine biosynthesis, PRPP => histidine (M00026)
  Ornithine biosynthesis, glutamate => ornithine (M00028)
  Tyrosine biosynthesis, chorismate => arogenate => tyrosine (M00040)
  Citrate cycle, first carbon oxidation, oxaloacetate => 2-oxoglutarate (M00010)
  Glycolysis, core module involving three-carbon compounds (M00002)
  PRPP biosynthesis, ribose-5P => PRPP (M00005)
  Pentose phosphate pathway, non-oxidative phase, fructose-6P => ribose-5P (M00007)
  Proline biosynthesis, glutamate => proline (M00015)
  Lysine biosynthesis, succinyl-DAP pathway, aspartate => lysine (M00016)
  Methionine biosynthesis, aspartate => homoserine => methionine (M00017)
  Threonine biosynthesis, aspartate => homoserine => threonine (M00018)
  Isoleucine biosynthesis, threonine => 2-oxobutanoate => isoleucine (M00570)
  Leucine biosynthesis, 2-oxoisovalerate => 2-oxoisocaproate (M00432)
  Arginine biosynthesis, ornithine => arginine (M00844)
